Path2Models BMID000000140730: Folate biosynthesis
Organism: Staphylococcus aureus (strain ED98)
23 reactions and 17 genes.
The model assigns no subsystems; reactions are grouped by the KEGG pathway of their KEGG reaction, so a group may be only a fragment of its pathway. Arrows are two-way because the pipeline did not curate directions.

1. dihydrofolate:NAD+ oxidoreductase, EC 1.5.1.3
   H(+) + NADH(2-) + folate <-> dihydrofolate(2-) + NAD(+)  (intracellular)
   Genes: SAAV_1409

2. 5,6,7,8-tetrahydrofolate:NAD+ oxidoreductase, EC 1.5.1.3
   H(+) + NADH(2-) + dihydrofolate(2-) <-> (6S)-5,6,7,8-tetrahydrofolate + NAD(+)  (intracellular)
   Genes: SAAV_1409

3. 5,6,7,8-tetrahydrofolate:NAD+ oxidoreductase, EC 1.5.1.3
   2 H(+) + 2 NADH(2-) + folate <-> (6S)-5,6,7,8-tetrahydrofolate + 2 NAD(+)  (intracellular)
   Genes: SAAV_1409

4. 5,6,7,8-tetrahydrofolate:NADP+ oxidoreductase, EC 1.5.1.3
   H(+) + dihydrofolate(2-) + NADPH <-> NADP(+) + (6S)-5,6,7,8-tetrahydrofolate  (intracellular)
   Genes: SAAV_1409

5. dihydrofolate:NADP+ oxidoreductase, EC 1.5.1.3
   H(+) + NADPH + folate <-> dihydrofolate(2-) + NADP(+)  (intracellular)
   Genes: SAAV_1409

6. 7,8-dihydropteroate:L-glutamate ligase (ADP-forming), EC 6.3.2.12, 6.3.2.17
   H(+) + dihydrofolate(2-) + ADP + phosphate <-> ATP + L-glutamate + 7,8-dihydropteroate  (intracellular)
   Genes: SAAV_1648

7. 2-amino-4-hydroxy-6-hydroxymethyl-7,8-dihydropteridine-diphosphate:4-aminobenzoate 2-amino-4-hydroxydihydropteridine-6-methenyltransferase, EC 2.5.1.15
   2-Amino-4-hydroxy-6-hydroxymethyl-7,8-dihydropteridine diphosphate + 4-aminobenzoate <-> diphosphate(3-) + 7,8-dihydropteroate  (intracellular)
   Genes: SAAV_0461

8. 2-amino-4-hydroxy-6-hydroxymethyl-7,8-dihydropteridine:4-aminobenzoate 2-amino-4-hydroxydihydropteridine-6-methenyltransferase, EC 2.5.1.15
   H2O + 7,8-dihydropteroate <-> 4-aminobenzoate + 2-amino-6-(hydroxymethyl)-7,8-dihydropteridin-4-ol  (intracellular)
   Genes: SAAV_0461

9. ATP:2-amino-4-hydroxy-6-hydroxymethyl-7,8-dihydropteridine 6'-pyrophosphotransferase, EC 2.7.6.3
   H(+) + 2-Amino-4-hydroxy-6-hydroxymethyl-7,8-dihydropteridine diphosphate + AMP <-> ATP + 2-amino-6-(hydroxymethyl)-7,8-dihydropteridin-4-ol  (intracellular)
   Genes: SAAV_0463

10. 2-amino-4-hydroxy-6-(D-erythro-1,2,3-trihydroxypropyl)-7,8-dihydropteridine glycolaldehyde-lyase, EC 4.1.2.25
   7,8-dihydroneopterin <-> glycolaldehyde + 2-amino-6-(hydroxymethyl)-7,8-dihydropteridin-4-ol  (intracellular)
   Genes: SAAV_0462

11. 4-amino-4-deoxychorismate pyruvate-lyase, EC 4.1.3.38
   H(+) + pyruvate + 4-aminobenzoate <-> 4-amino-4-deoxychorismate(1-)  (intracellular)
   Genes: SAAV_0677

12. chorismate:L-glutamine aminotransferase, EC 2.6.1.85
   chorismate(2-) + L-glutamine zwitterion <-> 4-amino-4-deoxychorismate(1-) + L-glutamate  (intracellular)
   Genes: SAAV_0675 or SAAV_0676

13. Tetrahydrofolyl-[Glu](n):L-glutamate gamma-ligase (ADP-forming), EC 6.3.2.17
   Tetrahydrofolyl-[Glu](n) + ATP + L-glutamate <-> Tetrahydrofolyl-[Glu](n) + ADP + phosphate  (intracellular)
   Genes: SAAV_1648

14. Tetrahydrofolate:L-glutamate gamma-ligase (ADP-forming), EC 6.3.2.17
   ATP + (6S)-5,6,7,8-tetrahydrofolate + L-glutamate <-> a tetrahydrofolate-glutamate + ADP + phosphate  (intracellular)
   Genes: SAAV_1648

15. GTP 8,9-lyase (cyclic pyranopterin monophosphate-forming), EC 4.1.99.18
   H2O + GTP <-> diphosphate(3-) + cyclic pyranopterin monophosphate hydrate  (intracellular)
   Genes: SAAV_2331 or SAAV_2337

16. R09395
   cyclic pyranopterin monophosphate hydrate + 2 a sulfur acceptor <-> Molybdopterin  (intracellular)
   Genes: SAAV_2333 or SAAV_2334

17. 5,6,7,8-tetrahydrofolate:NADP+ oxidoreductase, EC 1.5.1.3
   2 H(+) + 2 NADPH + folate <-> 2 NADP(+) + (6S)-5,6,7,8-tetrahydrofolate  (intracellular)
   Genes: SAAV_1409

18. 7-aminomethyl-7-carbaguanine:NADP+ oxidoreductase, EC 1.7.1.13
   3 H(+) + 7-cyano-7-deazaguanine + 2 NADPH <-> 7-ammoniomethyl-7-deazaguanine + 2 NADP(+)  (intracellular)
   Genes: SAAV_0689

19. 7-carboxy-7-carbaguanine:ammonia ligase (ADP-forming), EC 6.3.4.20
   H(+) + H2O + 7-cyano-7-deazaguanine + ADP + phosphate <-> NH4(+) + ATP + 7-carboxy-7-deazaguanine  (intracellular)
   Genes: SAAV_0674

20. 6-carboxy-5,6,7,8-tetrahydropterin ammonia-lyase, EC 4.3.99.3
   H(+) + 6-carboxy-5,6,7,8-tetrahydropterin <-> NH4(+) + 7-carboxy-7-deazaguanine  (intracellular)
   Genes: SAAV_0672

21. 2-Amino-4-hydroxy-6-(erythro-1,2,3-trihydroxypropyl) dihydropteridine triphosphate phosphohydrolase (alkaline optimum), EC 3.1.3.1
   3 H2O + 7,8-dihydroneopterin 3'-triphosphate(4-) <-> 2 H(+) + 3 phosphate + 7,8-dihydroneopterin  (intracellular)
   Genes: SAAV_2695

22. 2-amino-4-hydroxy-6-(erythro-1,2,3-trihydroxypropyl) dihydropteridine triphosphate lyase, EC 4.2.3.12
   H(+) + triphosphate(4-) + 6-pyruvoyl-5,6,7,8-tetrahydropterin <-> H(+) + 7,8-dihydroneopterin 3'-triphosphate(4-)  (intracellular)
   Genes: SAAV_0673

23. 7,8-dihydroneopterin 3'-triphosphate acetaldehyde-lyase (6-carboxy-5,6,7,8-tetrahydropterin and triphosphate-forming), EC 4.1.2.50
   H(+) + H2O + 7,8-dihydroneopterin 3'-triphosphate(4-) <-> 2 H(+) + 6-carboxy-5,6,7,8-tetrahydropterin + triphosphate(4-) + acetaldehyde  (intracellular)
   Genes: SAAV_0673